# Cardiolipin Biosynthesis CL(14:0/14:0/i-24:0/i-24:0) (SMP0199335)

Organism: Homo sapiens
Category: Metabolic

## Summary
Cardiolipin (CL) is an important component of the inner mitochondrial membrane where it constitutes about 20% of the total lipid composition. It is essential for the optimal function of numerous enzymes that are involved in mitochondrial energy metabolism (Wikipedia). Cardiolipin biosynthesis occurs mainly in the mitochondria, but there also exists an alternative synthesis route for CDP-diacylglycerol that takes place in the endoplasmic reticulum. This second route may supplement this pathway. All membrane-localized enzymes are coloured dark green in the image. First, dihydroxyacetone phosphate (or glycerone phosphate) from glycolysis is used by the cytosolic enzyme glycerol-3-phosphate dehydrogenase [NAD(+)] to synthesize sn-glycerol 3-phosphate. Second, the mitochondrial outer membrane enzyme glycerol-3-phosphate acyltransferase esterifies an acyl-group to the sn-1 position of sn-glycerol 3-phosphate to form 1-acyl-sn-glycerol 3-phosphate (lysophosphatidic acid or LPA). Third, the enzyme 1-acyl-sn-glycerol-3-phosphate acyltransferase converts LPA into phosphatidic acid (PA or 1,2-diacyl-sn-glycerol 3-phosphate) by esterifying an acyl-group to the sn-2 position of the glycerol backbone. PA is then transferred to the inner mitochondrial membrane to continue cardiolipin synthesis. Fourth, magnesium-dependent phosphatidate cytidylyltransferase catalyzes the conversion of PA into CDP-diacylglycerol. Fifth, CDP-diacylglycerol--glycerol-3-phosphate 3-phosphatidyltransferase synthesizes phosphatidylglycerophosphate (PGP). Sixth, phosphatidylglycerophosphatase and protein-tyrosine phosphatase dephosphorylates PGP to form phosphatidylglycerol (PG). Last, cardiolipin synthase catalyzes the synthesis of cardiolipin by transferring a phosphatidyl group from a second CDP-diacylglycerol to PG. It requires a divalent metal cation cofactor.

## Reactions among these elements
1. Dihydroxyacetone phosphate + NADH => Glycerol 3-phosphate + NAD; enzyme: Glycerol-3-phosphate dehydrogenase [NAD(+)], cytoplasmic (GPD1)
2. CDP-DG(14:0/14:0) + Glycerol 3-phosphate => PGP(14:0/14:0) + Cytidine monophosphate; enzyme: CDP-diacylglycerol--glycerol-3-phosphate 3-phosphatidyltransferase, mitochondrial
3. Tetradecanoyl-CoA  + Glycerol 3-phosphate => Coenzyme A + LysoPA(14:0/0:0); enzyme: Glycerol-3-phosphate acyltransferase (GPAM), glycerol-3-phosphate acyltransferase
4. LysoPA(14:0/0:0) + Tetradecanoyl-CoA  => Coenzyme A + PA(14:0/14:0); enzyme: 1-Acyl-sn-glycerol-3-phosphate acyltransferase epsilon

## Proteins
Glycerol-3-phosphate dehydrogenase [NAD(+)], cytoplasmic (GPD1, P21695); 1-Acyl-sn-glycerol-3-phosphate acyltransferase epsilon (AGPAT5, Q9NUQ2); Phosphatidate cytidylyltransferase 2 (CDS2, O95674); CDP-diacylglycerol--glycerol-3-phosphate 3-phosphatidyltransferase, mitochondrial (PGS1, Q32NB8); Phosphatidylglycerophosphatase and protein-tyrosine phosphatase 1 (PTPMT1, Q8WUK0); Cardiolipin synthase (CRLS1, Q9UJA2); Glycerol-3-phosphate acyltransferase

## Genes in the diagram
GPAM

## Metabolites
CDP-DG(14:0/14:0); CDP-DG(i-24:0/i-24:0); Coenzyme A; Cytidine monophosphate; Cytidine triphosphate; Dihydroxyacetone phosphate; Glycerol 3-phosphate; Hydrogen Ion; LysoPA(14:0/0:0); NAD; NADH; PA(14:0/14:0); PG(16:0/16:0); PGP(14:0/14:0); Phosphate; Pyrophosphate; Tetradecanoyl-CoA ; Water

## References
PMID 16678169, PMID 21173190, PMID 22409430, PMID 18238778, PMID 24549054, PMID 7772607, PMID 14702039, PMID 17974005